Carbon fixation in photosynthetic organisms in Lacticaseibacillus rhamnosus
Subsystem of Lactobacillus rhamnosus strain ASCC 290 (Tjmoutinho/Lactobacillus), a genome-scale metabolic model of Lacticaseibacillus rhamnosus. It holds 3 reactions and 6 genes.
The model file names no subsystems; reactions are grouped by the subsystem or pathway that their identifiers have in BiGG, VMH, KEGG or MetaCyc, so a group may be only a fragment of its pathway.

1. Sedoheptulose 1,7-bisphosphate D-glyceraldehyde-3-phosphate-lyase, EC 4.1.2.-, 4.1.2.13
   Sedoheptulose 1,7-bisphosphate <=> Glycerone-phosphate + D-Erythrose4-phosphate  (cytosol)
   Genes: 47715_._129_._peg_._225 or 47715_._129_._peg_._263 or 47715_._129_._peg_._2868 or 47715_._129_._peg_._338

2. Sedoheptulose 1,7-bisphosphate 1-phosphohydrolase, EC 3.1.3.11, 3.1.3.37
   H2O + Sedoheptulose 1,7-bisphosphate => Phosphate + Sedoheptulose7-phosphate  (cytosol)
   Genes: 47715_._129_._peg_._989

3. D-fructose-6-phosphate D-erythrose-4-phosphate-lyase (adding phosphate; acetyl-phosphate-forming), EC 4.1.2.22
   Phosphate + D-fructose-6-phosphate => H2O + Acetylphosphate + D-Erythrose4-phosphate  (cytosol)
   Genes: 47715_._129_._peg_._9